# Cardiolipin Biosynthesis CL(i-15:0/16:0/16:0/23:0) (SMP0235898, PW237643)

Organism: Homo sapiens
Category: Metabolite Pathway / Metabolic

## Description
Cardiolipin (CL) is an important component of the inner mitochondrial membrane where it constitutes about 20% of the total lipid composition. It is essential for the optimal function of numerous enzymes that are involved in mitochondrial energy metabolism (Wikipedia). Cardiolipin biosynthesis occurs mainly in the mitochondria, but there also exists an alternative synthesis route for CDP-diacylglycerol that takes place in the endoplasmic reticulum. This second route may supplement this pathway. All membrane-localized enzymes are coloured dark green in the image. First, dihydroxyacetone phosphate (or glycerone phosphate) from glycolysis is used by the cytosolic enzyme glycerol-3-phosphate dehydrogenase [NAD(+)] to synthesize sn-glycerol 3-phosphate. Second, the mitochondrial outer membrane enzyme glycerol-3-phosphate acyltransferase esterifies an acyl-group to the sn-1 position of sn-glycerol 3-phosphate to form 1-acyl-sn-glycerol 3-phosphate (lysophosphatidic acid or LPA). Third, the enzyme 1-acyl-sn-glycerol-3-phosphate acyltransferase converts LPA into phosphatidic acid (PA or 1,2-diacyl-sn-glycerol 3-phosphate) by esterifying an acyl-group to the sn-2 position of the glycerol backbone. PA is then transferred to the inner mitochondrial membrane to continue cardiolipin synthesis. Fourth, magnesium-dependent phosphatidate cytidylyltransferase catalyzes the conversion of PA into CDP-diacylglycerol. Fifth, CDP-diacylglycerol--glycerol-3-phosphate 3-phosphatidyltransferase synthesizes phosphatidylglycerophosphate (PGP). Sixth, phosphatidylglycerophosphatase and protein-tyrosine phosphatase dephosphorylates PGP to form phosphatidylglycerol (PG). Last, cardiolipin synthase catalyzes the synthesis of cardiolipin by transferring a phosphatidyl group from a second CDP-diacylglycerol to PG. It requires a divalent metal cation cofactor.

## Reactions among these elements
1. Dihydroxyacetone phosphate + NADH => Glycerol 3-phosphate + NAD; catalyst: Glycerol-3-phosphate dehydrogenase [NAD(+)], cytoplasmic (GPD1)
2. Isopentadecanoyl-CoA + Glycerol 3-phosphate => Coenzyme A + LysoPA(i-15:0/0:0); catalyst: Glycerol-3-phosphate acyltransferase

## Proteins
Glycerol-3-phosphate dehydrogenase [NAD(+)], cytoplasmic (GPD1, P21695); 1-Acyl-sn-glycerol-3-phosphate acyltransferase epsilon (AGPAT5, Q9NUQ2); Phosphatidate cytidylyltransferase 2 (CDS2, O95674); CDP-diacylglycerol--glycerol-3-phosphate 3-phosphatidyltransferase, mitochondrial (PGS1, Q32NB8); Phosphatidylglycerophosphatase and protein-tyrosine phosphatase 1 (PTPMT1, Q8WUK0); Cardiolipin synthase (CRLS1, Q9UJA2); Glycerol-3-phosphate acyltransferase

## Genes in the diagram
GPAM

## Metabolites
Coenzyme A; Cytidine monophosphate; Cytidine triphosphate; Dihydroxyacetone phosphate; Glycerol 3-phosphate; Hydrogen Ion; Isopentadecanoyl-CoA; LysoPA(i-15:0/0:0); NAD; NADH; PA(i-15:0/16:0); PG(16:0/16:0); Phosphate; Pyrophosphate; Water

## References
PMID 16678169, PMID 21173190, PMID 22409430, PMID 16460752, PMID 24549054, PMID 7772607, PMID 14702039, PMID 17974005